One subsystem of bin18.mdl (vicru93/Community-scale-metabolic-modelling-in-AD), a genome-scale metabolic model of an organism or community that the file does not name: 18 reactions and 31 genes.
The model file names no subsystems; reactions are grouped by the subsystem or pathway that their identifiers have in BiGG, VMH, KEGG or MetaCyc, so a group may be only a fragment of its pathway.

reaction | equation | compartment | EC | gene rule | PMID
dihydrolipoylprotein:NAD+ oxidoreductase | NAD + Dihydrolipolprotein ⇌ NADH + H+ + Lipoylprotein | cytosol | 1.8.1.4 | bin18.fa_assembly.RAST.CDS.1065 and bin18.fa_assembly.RAST.CDS.1065_mRNA | -
ATP:L-aspartate 4-phosphotransferase | ATP + L-Aspartate ⇌ ADP + 4-Phospho-L-aspartate | cytosol | 2.7.2.4 | bin18.fa_assembly.RAST.CDS.1505_mRNA and bin18.fa_assembly.RAST.CDS.1505 | -
L-Aspartate-4-semialdehyde:NADP+ oxidoreductase (phosphorylating) | NADPH + H+ + 4-Phospho-L-aspartate → NADP + Phosphate + L-Aspartate4-semialdehyde | cytosol | 1.2.1.11 | bin18.fa_assembly.RAST.CDS.1502 and bin18.fa_assembly.RAST.CDS.1502_mRNA | -
L-Homoserine:NAD+ oxidoreductase | NAD + L-Homoserine ⇌ NADH + H+ + L-Aspartate4-semialdehyde | cytosol | 1.1.1.3 | bin18.fa_assembly.RAST.CDS.2307_mRNA and bin18.fa_assembly.RAST.CDS.2333_mRNA and bin18.fa_assembly.RAST.CDS.2307 and bin18.fa_assembly.RAST.CDS.976 and bin18.fa_assembly.RAST.CDS.976_mRNA and bin18.fa_assembly.RAST.CDS.2333 | -
L-Homoserine:NADP+ oxidoreductase | NADP + L-Homoserine ⇌ NADPH + H+ + L-Aspartate4-semialdehyde | cytosol | 1.1.1.3 | bin18.fa_assembly.RAST.CDS.2307_mRNA and bin18.fa_assembly.RAST.CDS.2333_mRNA and bin18.fa_assembly.RAST.CDS.2307 and bin18.fa_assembly.RAST.CDS.976 and bin18.fa_assembly.RAST.CDS.976_mRNA and bin18.fa_assembly.RAST.CDS.2333 | -
L-2,4-diaminobutyrate:2-oxoglutarate 4-aminotransferase | L-Glutamate + L-Aspartate4-semialdehyde ⇌ 2-Oxoglutarate + L-2,4-Diaminobutyrate | cytosol | 2.6.1.76, 2.6.1.- | bin18.fa_assembly.RAST.CDS.1232_mRNA and bin18.fa_assembly.RAST.CDS.1232 | -
L-2,4-diaminobutanoate carboxy-lyase | H+ + L-2,4-Diaminobutyrate → CO2 + 1,3-Propanediamine | cytosol | 4.1.1.86 | - | -
O-phospho-L-serine phosphohydrolase | H2O + phosphoserine → Phosphate + L-Serine | cytosol | 3.1.3.3 | bin18.fa_assembly.RAST.CDS.1087_mRNA and bin18.fa_assembly.RAST.CDS.1087 | -
L-Serine:glyoxylate aminotransferase | Glyoxalate + L-Serine ⇌ Glycine + Hydroxypyruvate | cytosol | 2.6.1.45 | bin18.fa_assembly.RAST.CDS.2257_mRNA and bin18.fa_assembly.RAST.CDS.2257 | -
D-Glycerate:NADP+ 2-oxidoreductase | NADPH + H+ + Hydroxypyruvate → Glycerate + NADP | cytosol | 1.1.1.81, 1.1.1.79 | - | -
L-serine hydro-lyase [adding 1-C-(indol-3-yl)glycerol 3-phosphate; L-tryptophan and glyceraldehyde-3-phosphate-forming] | L-Serine + Indoleglycerol phosphate → H2O + L-Tryptophan + Glyceraldehyde3-phosphate | cytosol | 4.2.1.20 | bin18.fa_assembly.RAST.CDS.1058_mRNA and bin18.fa_assembly.RAST.CDS.1057_mRNA and bin18.fa_assembly.RAST.CDS.1058 and bin18.fa_assembly.RAST.CDS.1057 | -
5,10-Methylenetetrahydrofolate:glycine hydroxymethyltransferase | L-Serine + Tetrahydrofolate → H2O + Glycine + 5-10-Methylenetetrahydrofolate | cytosol | 2.1.2.1 | - | -
Ectoine hydro-lyase | N-gamma-Acetyldiaminobutyrate ⇌ H2O + Ectoine | cytosol | 4.2.1.108 | bin18.fa_assembly.RAST.CDS.1231_mRNA and bin18.fa_assembly.RAST.CDS.1231 | -
3-Phospho-D-glycerate:NAD+ 2-oxidoreductase | NAD + 3-Phosphoglycerate ⇌ NADH + H+ + 3-Phosphonooxypyruvate | cytosol | 1.1.1.95 | bin18.fa_assembly.RAST.CDS.210_mRNA and bin18.fa_assembly.RAST.CDS.210 | -
choline dehydrogenase | NAD + Choline ⇌ NADH + H+ + Betaine aldehyde | cytosol | 1.1.1.1 | (bin18.fa_assembly.RAST.CDS.1894 and bin18.fa_assembly.RAST.CDS.1894_mRNA) or bin18.fa_assembly.RAST.CDS.549 | -
ATP:L-homoserine O-phosphotransferase | ATP + L-Homoserine → ADP + H+ + O-Phospho-L-homoserine | cytosol | 2.7.1.39 | - | -
O-phospho-L-homoserine phosphate-lyase (adding water;L-threonine-forming) | H2O + O-Phospho-L-homoserine → Phosphate + L-Threonine | cytosol | 4.2.99.2, 4.2.3.1 | bin18.fa_assembly.RAST.CDS.1411 and bin18.fa_assembly.RAST.CDS.1411_mRNA | -
L-threonine ammonia-lyase (2-oxobutanoate-forming) | L-Threonine → NH3 + 2-Oxobutyrate | cytosol | 4.3.1.19 | - | -

Subsystem: Glycine, serine and threonine metabolism